Pseudomonas_aeruginosa_RSW1_SEED_model (liaochen1988/Source_code_for_Pseudomonas_Metabolomics_Paper): Thiamine metabolism
Organism: Pseudomonas aeruginosa
6 reactions and 5 genes.
The model file names no subsystems; reactions are grouped by the subsystem or pathway that their identifiers have in BiGG, VMH, KEGG or MetaCyc, so a group may be only a fragment of its pathway.

reaction | equation | compartment | EC | gene rule | PMID
ATP:4-amino-5-hydroxymethyl-2-methylpyrimidine 5-phosphotransferase | ATP + Toxopyrimidine <=> ADP + H+ + 4-Amino-5-phosphomethyl-2-methylpyrimidine | cytosol_0 | 2.7.1.49 | fig|287.6644.peg.1058 | -
ATP:4-amino-2-methyl-5-phosphomethylpyrimidine phosphotransferase | ATP + H+ + 4-Amino-5-phosphomethyl-2-methylpyrimidine <=> ADP + 4-Amino-2-methyl-5-diphosphomethylpyrimidine | cytosol_0 | 2.7.4.7 | fig|287.6644.peg.1058 | -
2 methyl 4 amino 5 hydroxymethylpyrimidine diphosphate 4 methyl 5 2 phosphoethyl thiazole 2 methyl 4 aminopyridine 5 methenyltransferase | 4-Methyl-5--2-phosphoethyl-thiazole + 4-Amino-2-methyl-5-diphosphomethylpyrimidine <=> PPi + Thiamine phosphate | cytosol_0 | 2.5.1.3 | fig|287.6644.peg.1057 | -
ATP:thiamin-phosphate phosphotransferase | ATP + H+ + Thiamine phosphate <=> ADP + TPP | cytosol_0 | 2.7.4.16 | fig|287.6644.peg.982 | -
glycine oxidase | Glycine => 3 H+ + Iminoglycine | cytosol_0 | 1.4.3.19 | fig|287.6644.peg.5431 | -
1-Deoxy-D-xylulose-5-phosphate pyruvate-lyase (carboxylating) | Pyruvate + H+ + Glyceraldehyde3-phosphate => CO2 + 1-deoxy-D-xylulose5-phosphate | cytosol_0 | 2.2.1.7 | fig|287.6644.peg.989 | -

Genes: fig|287.6644.peg.1057, fig|287.6644.peg.1058, fig|287.6644.peg.5431, fig|287.6644.peg.989, fig|287.6644.peg.982